Methionine Metabolism in an organism or community that the file does not name
Subsystem of SRR9220222.asm1 (Gibbons-Lab/2021_microbiome_course_data), a genome-scale metabolic model of an organism or community that the file does not name. It holds 32 reactions and 30 genes.
The model file names no subsystems; reactions are grouped by the subsystem or pathway that their identifiers have in BiGG, VMH, KEGG or MetaCyc, so a group may be only a fragment of its pathway.

1. Acireductone dioxygenase (ARD_1), EC 1.13.11.54
   1,2-Dihydroxy-5-(methylthio)pent-1-en-3-one + O2 → 4-Methylthio-2-oxobutanoate + Formate + H+  (cytosol)

2. Methionine transaminase (ARAT), EC 2.6.1.5, 2.6.1.57
   4-Methylthio-2-oxobutanoate + L-Glutamate ⇌ 2-Oxoglutarate + H+ + L-Methionine  (cytosol)
   Genes: k141_208_27 or k141_99_19

3. Methionine adenosyltransferase (METAT), EC 2.5.1.6
   ATP + H2O + L-Methionine → S-Adenosyl-L-methionine + Phosphate + Diphosphate  (cytosol)
   Genes: k141_131_21 or k141_27_31 or (k141_131_21 and k141_38_53)

4. Cytosine 5 methyltransferase (CYTOM), EC 2.1.1.37
   S-Adenosyl-L-methionine + Cytosine ⇌ 5-Methylcytosine + S-Adenosyl-L-homocysteine + H+  (cytosol)
   Genes: k141_166_65

5. S-adenosylhomocysteine nucleosidase (AHCYSNS), EC 3.2.2.9
   S-Adenosyl-L-homocysteine + H2O → Adenine + S-Ribosyl-L-homocysteine  (cytosol)
   Genes: k141_26_26 or k141_26_27

6. S-ribosylhomocysteine cleavage enzyme (RHCCE), EC 4.4.1.21
   S-Ribosyl-L-homocysteine → 4,5-dihydroxy-2,3-pentanedione + L-Homocysteine  (cytosol)
   Genes: k141_77_31

7. Autoinducer-2 kinase (AI2K)
   ATP + 4,5-dihydroxy-2,3-pentanedione → ADP + (4S)-4-hydroxy-5-phosphonooxypentane-2,3-dione + H+  (cytosol)
   Genes: k141_282_25

8. Phospho-AI-2 isomerase (PAI2I)
   (4S)-4-hydroxy-5-phosphonooxypentane-2,3-dione → 3-hydroxy-5-phosphonooxypentane-2,4-dione  (cytosol)
   Genes: k141_107_9

9. 3-hydroxy-2,4-pentadione 5-phosphate thiolase (PAI2T)
   CoA + 3-hydroxy-5-phosphonooxypentane-2,4-dione → Acetyl-CoA + Dihydroxyacetone phosphate  (cytosol)
   Genes: k141_107_8

10. Homoserine O trans acetylase (HSERTA), EC 2.3.1.31
   Acetyl-CoA + L-Homoserine → O Acetyl L homoserine + CoA  (cytosol)
   Genes: k141_152_20 or k141_51_15

11. O acetylhomoserine  thiol  lyase (AHSERL), EC 2.5.1.49
   O Acetyl L homoserine + Methanethiol → Acetate + H+ + L-Methionine  (cytosol)
   Genes: k141_290_12

12. Metb1 (rev) (METB1), EC 2.5.1.48
   O Acetyl L homoserine + L-Cysteine ⇌ Acetate + L-Cystathionine + H+  (cytosol)
   Genes: k141_123_119 or k141_6_43

13. Cystathionine g lyase (CYSTGL), EC 4.4.1.1
   L-Cystathionine + H2O → 2-Oxobutanoate + L-Cysteine + Ammonium  (cytosol)
   Genes: k141_152_20 or k141_6_43

14. O-succinylhomoserine lyase (L-cysteine) (SHSL1), EC 2.5.1.48
   L-Cysteine + O-Succinyl-L-homoserine → L-Cystathionine + H+ + Succinate  (cytosol)
   Genes: k141_123_119 or k141_6_43

15. Cystathionine b-lyase (CYSTL), EC 4.4.1.8
   L-Cystathionine + H2O → L-Homocysteine + Ammonium + Pyruvate  (cytosol)
   Genes: k141_123_119 or k141_152_20 or k141_258_75 or k141_307_60 or k141_6_43

16. Adenosylhomocysteinase (AHCi), EC 3.3.1.1
   S-Adenosyl-L-homocysteine + H2O ⇌ Adenosine + L-Homocysteine  (cytosol)
   Genes: k141_26_26

17. Cystathionine beta synthase (CYSTS), EC 4.2.1.22
   L-Homocysteine + L-Serine → L-Cystathionine + H2O  (cytosol)
   Genes: k141_290_12

18. Homocysteine S-methyltransferase (HCYSMT), EC 2.1.1.10
   S-Adenosyl-L-methionine + L-Homocysteine → S-Adenosyl-L-homocysteine + H+ + L-Methionine  (cytosol)
   Genes: k141_312_30 or k141_51_10

19. Methionine g lyase (METGL), EC 4.4.1.11
   H2O + L-Methionine → 2-Oxobutanoate + Methanethiol + Ammonium  (cytosol)
   Genes: k141_123_119 or k141_6_43

20. MS_1
   L-Homocysteine + 5 Methyltetrahydropteroyltri L glutamate C25H36N8O12 ⇌ Tetrahydropteroyltri L glutamate C24H34N8O12 + L-Methionine  (cytosol)
   Genes: k141_311_32

21. Homocysteine Methyltransferase (HCYSMT2), EC 2.1.1.10
   L-Homocysteine + S-Methyl-L-methionine → H+ + 2 L-Methionine  (cytosol)

22. Methionine synthase (METS), EC 2.1.1.13
   5-Methyltetrahydrofolate + L-Homocysteine → H+ + L-Methionine + 5,6,7,8-Tetrahydrofolate  (cytosol)
   Genes: k141_120_61 or k141_51_10 or (k141_120_61 and k141_51_10)

23. 5 methyltetrahydropteroyltriglutamate homocysteine S methyltransferase (MHPGLUT), EC 2.1.1.14
   L-Homocysteine + 5 Methyltetrahydropteroyltri L glutamate C25H36N8O12 → Tetrahydropteroyltri L glutamate C24H34N8O12 + L-Methionine  (cytosol)
   Genes: k141_120_61

24. O succinylhomoserine lyase  H2S (SHSL2), EC 2.5.1.-, 2.5.1.48
   Hydrogen sulfide + O-Succinyl-L-homoserine ⇌ L-Homocysteine + Succinate + H+  (cytosol)
   Genes: k141_123_119 or k141_6_43

25. O-succinylhomoserine lyase (H2S) (SHSL2r), EC 2.5.1.-, 2.5.1.48
   Hydrogen sulfide + O-Succinyl-L-homoserine ⇌ H+ + L-Homocysteine + Succinate  (cytosol)
   Genes: k141_123_119 or k141_152_20 or k141_6_43

26. O acetylhomoserine  thiol  lyase (AHSERL2), EC 2.5.1.49
   O Acetyl L homoserine + Hydrogen sulfide → Acetate + H+ + L-Homocysteine  (cytosol)
   Genes: k141_152_20 or k141_6_43

27. 4,5-dihydroxy-2,3-pentanedione cyclization (spontaneous) (DHPTDCs2)
   4,5-dihydroxy-2,3-pentanedione → (2R,4S)-2-methyl-2,4-dihydroxydihydrofuran-3-one  (cytosol)
   Genes: none (spontaneous)

28. (2R,4S)-2-methyl-2,3,3,4-tetrahydroxytetrahydrofuran synthesis (spontaneous) (MTHTHFSs)
   H2O + (2R,4S)-2-methyl-2,4-dihydroxydihydrofuran-3-one → (2R,4S)-2-methyl-2,3,3,4-tetrahydroxytetrahydrofuran  (cytosol)
   Genes: none (spontaneous)

29. Homoserine O-succinyltransferase (HSST), EC 2.3.1.46
   L-Homoserine + Succinyl-CoA → CoA + O-Succinyl-L-homoserine  (cytosol)
   Genes: k141_51_15

30. O succinylhomoserine lyase  elimination   reversible (SHSL4r), EC 2.5.1.48, 4.2.99.9
   H2O + O-Succinyl-L-homoserine → 2-Oxobutanoate + H+ + Ammonium + Succinate  (cytosol)
   Genes: k141_123_119 or k141_6_43

31. L-methionine-S-oxide reductase (METSOXR1), EC 1.8.4.13, 1.8.4.14
   L-Methionine Sulfoxide + Reduced thioredoxin → H2O + L-Methionine + Oxidized thioredoxin  (cytosol)
   Genes: k141_263_31 or (k141_120_16 and k141_129_138) or (k141_120_16 and k141_129_180) or (k141_120_16 and k141_263_31) or (k141_129_138 and k141_222_16) or (k141_129_138 and k141_311_63) or (k141_129_180 and k141_311_63) or (k141_222_16 and k141_263_31) or (k141_263_31 and k141_311_63)

32. L-methionine-R-sulfoxide reductase (METSOXR2), EC 1.8.4.14
   L-methionine-R-sulfoxide + Reduced thioredoxin → H2O + L-Methionine + Oxidized thioredoxin  (cytosol)
   Genes: k141_120_16 or k141_129_86 or k141_263_31 or k141_311_63 or (k141_120_16 and k141_129_138) or (k141_120_16 and k141_129_86) or (k141_120_16 and k141_263_31) or (k141_129_138 and k141_222_16) or (k141_129_138 and k141_311_63) or (k141_129_86 and k141_311_63) or (k141_222_16 and k141_263_31) or (k141_263_31 and k141_311_63)

Genes: k141_26_26, k141_26_27, k141_290_12, k141_152_20, k141_6_43, k141_282_25, k141_208_27, k141_99_19, k141_123_119, k141_258_75, k141_307_60, k141_166_65, k141_312_30, k141_51_10, k141_51_15, k141_131_21, k141_27_31, k141_38_53, k141_120_61, k141_263_31, k141_120_16, k141_129_138, k141_129_180, k141_222_16, k141_311_63, k141_129_86, k141_311_32, k141_107_9, k141_107_8, k141_77_31